# Biosynthesis of secondary metabolites - Streptomyces cyaneochromogenes (part 2 of 3)
KEGG pathway scya01110
Organism: Streptomyces cyaneochromogenes (Prokaryotes > Bacteria > Actinomycetota > Streptomyces)
Derived from the reference map by orthology, which does not show that the pathway is active here.

## Trehalose biosynthesis, D-glucose-1P => trehalose (module M00565, partly present)
(6) 1-alpha-D-[(1->4)-alpha-D-Glucosyl](n-1)-alpha-D-glucopyranoside <=> alpha,alpha-Trehalose. 1-alpha-D-[(1->4)-alpha-D-Glucosyl](n-1)-alpha-D-glucopyranoside + H2O <=> alpha,alpha-Trehalose + Maltodextrin (R11256, EC 3.2.1.141). Catalysed by maltooligosyltrehalose trehalohydrolase: treZ (EJ357_36260).

## Phenylalanine biosynthesis, chorismate => phenylpyruvate => phenylalanine (module M00024, partly present)
(1) Chorismate <=> Prephenate (R01715, EC 5.4.99.5). Catalysed by chorismate mutase: EJ357_11815; chorismate mutase: EJ357_28220; chorismate mutase: aroH (EJ357_10050).
(2) Prephenate <=> Phenylpyruvate. Prephenate <=> Phenylpyruvate + H2O + CO2 (R01373, EC 4.2.1.51). Catalysed by prephenate dehydratase: pheA (EJ357_22905).
(3) Phenylpyruvate <=> L-Phenylalanine. L-Phenylalanine + 2-Oxoglutarate <=> Phenylpyruvate + L-Glutamate (R00694, EC 2.6.1.1, 2.6.1.9). Catalysed by aspartate aminotransferase: EJ357_27525; histidinol-phosphate aminotransferase: EJ357_10650, EJ357_12065, hisC.

## Ergothioneine biosynthesis, bacteria, histidine => ergothioneine (module M01062, partly present)
(1) L-Glutamate + L-Cysteine => gamma-L-Glutamyl-L-cysteine. ATP + L-Glutamate + L-Cysteine <=> ADP + Orthophosphate + gamma-L-Glutamyl-L-cysteine (R00894, EC 6.3.2.2). Catalysed by glutamate---cysteine ligase: egtA (EJ357_04500).
(2) New starting compound: L-Histidine => Hercynine. L-Histidine + 3 S-Adenosyl-L-methionine + H+ <=> Hercynine + 3 S-Adenosyl-L-homocysteine (R01169, EC 2.1.1.44). Catalysed by L-histidine Nalpha-methyltransferase: egtD (EJ357_04515).
(3) gamma-L-Glutamyl-L-cysteine + Hercynine => gamma-L-Glutamyl-S-(hercyn-2-yl)-L-cysteine S-oxide. Hercynine + gamma-L-Glutamyl-L-cysteine + Oxygen <=> gamma-L-Glutamyl-S-(hercyn-2-yl)-L-cysteine S-oxide + H2O (R11013, EC 1.14.99.50). Catalysed by gamma-glutamyl hercynylcysteine S-oxide synthase: EJ357_04505.
(4) gamma-L-Glutamyl-S-(hercyn-2-yl)-L-cysteine S-oxide => S-(Hercyn-2-yl)-L-cysteine S-oxide. gamma-L-Glutamyl-S-(hercyn-2-yl)-L-cysteine S-oxide + H2O <=> S-(Hercyn-2-yl)-L-cysteine S-oxide + L-Glutamate (R11021, EC 3.5.1.118). Catalysed by gamma-glutamyl hercynylcysteine S-oxide hydrolase: egtC (EJ357_04510).
(5) S-(Hercyn-2-yl)-L-cysteine S-oxide => Ergothioneine. Reaction R11023. No gene is listed for this step.

## Further reactions
3-Oxo-OPC8-CoA <=> OPC6-CoA. OPC6-CoA + Acetyl-CoA <=> CoA + 3-Oxo-OPC8-CoA (R07891, EC 2.3.1.16). Catalysed by acetyl-CoA acyltransferase: EJ357_11875, EJ357_13705, EJ357_42500, EJ357_07260, EJ357_35665.
3-Oxo-OPC6-CoA <=> OPC4-CoA. OPC4-CoA + Acetyl-CoA <=> CoA + 3-Oxo-OPC6-CoA (R07895, EC 2.3.1.16). Catalysed by acetyl-CoA acyltransferase: EJ357_11875, EJ357_13705, EJ357_42500, EJ357_07260, EJ357_35665.
3-Oxo-OPC4-CoA <=> (+)-7-Isojasmonic acid CoA. (+)-7-Isojasmonic acid CoA + Acetyl-CoA <=> CoA + 3-Oxo-OPC4-CoA (R07899, EC 2.3.1.16). Catalysed by acetyl-CoA acyltransferase: EJ357_11875, EJ357_13705, EJ357_42500, EJ357_07260, EJ357_35665.
Geranylgeranyl diphosphate <=> Prephytoene diphosphate. 2 Geranylgeranyl diphosphate <=> Diphosphate + Prephytoene diphosphate (R02065, EC 2.5.1.32). Catalysed by 15-cis-phytoene synthase: hpnD (EJ357_40550).
Prephytoene diphosphate <=> 15-cis-Phytoene. Prephytoene diphosphate <=> Diphosphate + 15-cis-Phytoene (R04218, EC 2.5.1.32). Catalysed by 15-cis-phytoene synthase: hpnD.
Acetyl-CoA <=> Acetoacetyl-CoA. 2 Acetyl-CoA <=> CoA + Acetoacetyl-CoA (R00238, EC 2.3.1.16, 2.3.1.9). Catalysed by acetyl-CoA C-acetyltransferase: EJ357_05930, EJ357_11875, EJ357_13705, EJ357_18600, EJ357_31730, EJ357_40385, EJ357_42500, EJ357_44130; acetyl-CoA acyltransferase: EJ357_11875, EJ357_13705, EJ357_42500, EJ357_07260, EJ357_35665.
trans-Anhydromevalonate 5-phosphate <=> Isopentenyl phosphate. trans-Anhydromevalonate 5-phosphate <=> Isopentenyl phosphate + CO2 (R12895, EC 4.1.1.126). Catalysed by flavin prenyltransferase: EJ357_26885.
Chorismate <=> 2-Amino-2-deoxyisochorismate. 2-Amino-2-deoxyisochorismate + L-Glutamate <=> Chorismate + L-Glutamine (R08956, EC 2.6.1.86). Catalysed by 2-amino-4-deoxychorismate synthase: EJ357_12420.
(1R,6R)-6-Hydroxy-2-succinylcyclohexa-2,4-diene-1-carboxylate <=> 2-Succinylbenzoate. 2-Succinylbenzoate + H2O <=> (1R,6R)-6-Hydroxy-2-succinylcyclohexa-2,4-diene-1-carboxylate (R04031, EC 4.2.1.113). Catalysed by o-succinylbenzoate synthase: menC (EJ357_17600).
2-Phosphoglycolate <=> Glycolate. 2-Phosphoglycolate + H2O <=> Glycolate + Orthophosphate (R01334, EC 3.1.3.18). Catalysed by phosphoglycolate phosphatase: EJ357_17155, EJ357_20500.
Glycolate + Oxygen <=> Glyoxylate + Hydrogen peroxide (R00475, EC 1.1.3.15). Catalysed by glycolate dehydrogenase FAD-linked subunit: EJ357_17525.
Hydrogen peroxide <=> Oxygen. 2 Hydrogen peroxide <=> Oxygen + 2 H2O (R00009, EC 1.11.1.6). Catalysed by catalase: EJ357_37420, EJ357_38980.
Glyoxylate + L-Glutamate <=> 2-Oxoglutarate + Glycine. Glycine + 2-Oxoglutarate <=> Glyoxylate + L-Glutamate (R00372, EC 2.6.1.-). Catalysed by 2-aminoadipate transaminase: EJ357_26545.
Glycine <=> L-Serine. 5,10-Methylenetetrahydrofolate + Glycine + H2O <=> Tetrahydrofolate + L-Serine (R00945, EC 2.1.2.1). Catalysed by glycine hydroxymethyltransferase: EJ357_07045, EJ357_28600, EJ357_31560, EJ357_32230.
Glycine <=> Ammonia. Glycine + Tetrahydrofolate + NAD+ <=> 5,10-Methylenetetrahydrofolate + Ammonia + CO2 + NADH + H+ (R01221, EC 1.4.1.27). Catalysed by glycine cleavage system P protein (glycine dehydrogenase): gcvP (EJ357_07585); dihydrolipoyl dehydrogenase: lpdA (EJ357_12825), lpdA (EJ357_39495), lpdA (EJ357_41585); glycine cleavage system T protein (aminomethyltransferase): gcvT (EJ357_32240), EJ357_37780; glycine cleavage system H protein: gcvH (EJ357_07050), gcvH (EJ357_32235).
Demethylmenaquinol <=> Menaquinol. Demethylmenaquinol + S-Adenosyl-L-methionine <=> Menaquinol + S-Adenosyl-L-homocysteine (R09736, EC 2.1.1.163). Catalysed by demethylmenaquinone methyltransferase / 2-methoxy-6-polyprenyl-1,4-benzoquinol methylase: EJ357_27090.
4-Hydroxybenzoate + all-trans-Polyprenyl diphosphate <=> 4-Hydroxy-3-polyprenylbenzoate. all-trans-Polyprenyl diphosphate + 4-Hydroxybenzoate <=> 4-Hydroxy-3-polyprenylbenzoate + Diphosphate (R05000, EC 2.5.1.39). Catalysed by 4-hydroxybenzoate polyprenyltransferase: EJ357_26870.
4-Hydroxy-3-polyprenylbenzoate <=> 2-Polyprenylphenol. 2-Polyprenylphenol + CO2 <=> 4-Hydroxy-3-polyprenylbenzoate (R04985, EC 4.1.1.98). Catalysed by 4-hydroxy-3-polyprenylbenzoate decarboxylase: EJ357_26865; flavin prenyltransferase: EJ357_26885.
2-Methoxy-6-all-trans-polyprenyl-1,4-benzoquinol <=> 5-Methoxy-2-methyl-3-(all-trans-polyprenyl)benzene-1,4-diol. S-Adenosyl-L-methionine + 2-Methoxy-6-all-trans-polyprenyl-1,4-benzoquinol <=> S-Adenosyl-L-homocysteine + 5-Methoxy-2-methyl-3-(all-trans-polyprenyl)benzene-1,4-diol (R09737, EC 2.1.1.201). Catalysed by demethylmenaquinone methyltransferase / 2-methoxy-6-polyprenyl-1,4-benzoquinol methylase: EJ357_27090.
D-Fructose 6-phosphate <=> D-Mannose 6-phosphate. D-Mannose 6-phosphate <=> D-Fructose 6-phosphate (R00772, EC 5.3.1.8). Catalysed by mannose-6-phosphate isomerase: manA (EJ357_18215).
D-Mannose 6-phosphate <=> D-Mannose 1-phosphate (R01818, EC 5.4.2.8). Catalysed by phosphomannomutase: EJ357_18230, EJ357_29120; mannose-1-phosphate guanylyltransferase / phosphomannomutase: EJ357_07635.
D-Mannose 1-phosphate <=> GDP-mannose. GTP + D-Mannose 1-phosphate <=> Diphosphate + GDP-mannose (R00885, EC 2.7.7.13). Catalysed by mannose-1-phosphate guanylyltransferase: EJ357_18290; mannose-1-phosphate guanylyltransferase / phosphomannomutase: EJ357_07635.
GDP-mannose <=> GDP-L-galactose (R00889, EC 5.1.3.18). Catalysed by GDP-D-mannose 3', 5'-epimerase: EJ357_27645.
L-Galactose <=> L-Galactono-1,4-lactone. L-Galactose + NAD+ <=> L-Galactono-1,4-lactone + NADH + H+ (R07675, EC 1.1.1.122). Catalysed by D-threo-aldose 1-dehydrogenase: EJ357_04750, EJ357_06170, EJ357_45970.
Isopenicillin N <=> Penicillin N (R04147, EC 5.1.1.17). Catalysed by isopenicillin-N epimerase: EJ357_00895.
Anthranilate <=> Anthraniloyl-CoA. ATP + Anthranilate + CoA <=> AMP + Diphosphate + Anthraniloyl-CoA (R00982, EC 6.2.1.32). Catalysed by 2-aminobenzoate-CoA ligase: EJ357_35065.
Anthraniloyl-CoA <=> 2-Methylquinolin-4-ol. Anthraniloyl-CoA + 2 Malonyl-CoA <=> 2-Methylquinolin-4-ol + 3 CO2 + 3 CoA (R12049, EC 2.3.1.-). Catalysed by acyl carrier protein: EJ357_13995, EJ357_20830, EJ357_39460, EJ357_43410.
Indoleglycerol phosphate <=> Indole. Indoleglycerol phosphate <=> Indole + D-Glyceraldehyde 3-phosphate (R02340, EC 4.2.1.20). Catalysed by tryptophan synthase alpha chain: EJ357_11980; tryptophan synthase beta chain: trpB.
L-Methionine <=> S-Adenosyl-L-methionine. Orthophosphate + Diphosphate + S-Adenosyl-L-methionine <=> ATP + L-Methionine + H2O (R00177, EC 2.5.1.6). Catalysed by S-adenosylmethionine synthetase: EJ357_08160.
L-4-Hydroxyphenylglycine + L-Arginine + L-Serine <=> Nocardicin G. 5 ATP + 3 L-4-Hydroxyphenylglycine + L-Arginine + L-Serine + H2O <=> 5 AMP + 5 Diphosphate + Nocardicin G + L-4-Hydroxyphenylglycyl-L-arginine (R10880). Catalysed by MbtH protein: EJ357_00970, EJ357_01715, EJ357_24595, EJ357_41790.
O-Phospho-L-serine <=> N-[(2S)-2-Amino-2-carboxyethyl]-L-glutamate. O-Phospho-L-serine + L-Glutamate <=> N-[(2S)-2-Amino-2-carboxyethyl]-L-glutamate + Orthophosphate (R11705, EC 2.5.1.140). Catalysed by N-(2-amino-2-carboxyethyl)-L-glutamate synthase: sbnA (EJ357_37035).
L-Tryptophan <=> Tryptamine. L-Tryptophan <=> Tryptamine + CO2 (R00685, EC 4.1.1.105, 4.1.1.28). Catalysed by aromatic-L-amino-acid/L-tryptophan decarboxylase: EJ357_02440.
L-Aspartate <=> (2S)-2-Nitrobutanedioate. L-Aspartate + 3 NADPH + 3 H+ + 3 Oxygen <=> (2S)-2-Nitrobutanedioate + 3 NADP+ + 4 H2O (R12907, EC 1.14.13.248). Catalysed by L-aspartate N-monooxygenase (nitrosuccinate-forming): EJ357_13810.
2-Hydroxy-5-methyl-1-naphthoate <=> 2,7-Dihydroxy-5-methyl-1-naphthoate. 2-Hydroxy-5-methyl-1-naphthoate + 2 Reduced ferredoxin + 2 H+ + Oxygen <=> 2,7-Dihydroxy-5-methyl-1-naphthoate + 2 Oxidized ferredoxin + H2O (R10796, EC 1.14.15.31). Catalysed by 2-hydroxy-5-methyl-1-naphthoate 7-hydroxylase: EJ357_35275, EJ357_42475, EJ357_45190.
(S)-beta-Tyrosyl-[pcp] <=> (S)-3-Chloro-beta-tyrosyl-[pcp]. (S)-beta-Tyrosyl-[pcp] + FADH2 + Cl- + Oxygen + H+ <=> (S)-3-Chloro-beta-tyrosyl-[pcp] + FAD + 2 H2O (R11368, EC 1.14.19.-). Catalysed by FAD-dependent halogenase: EJ357_01705, EJ357_41000; flavin reductase: EJ357_35225.
(R)-2-Aza-beta-tyrosyl-[pcp] <=> (R)-2-Aza-3-chloro-beta-tyrosyl-[pcp]. (R)-2-Aza-beta-tyrosyl-[pcp] + FADH2 + Cl- + Oxygen + H+ <=> (R)-2-Aza-3-chloro-beta-tyrosyl-[pcp] + FAD + 2 H2O (R11393, EC 1.14.19.-). Catalysed by FAD-dependent halogenase: EJ357_01705, EJ357_41000; flavin reductase: EJ357_35225.
Fe-coproporphyrin III <=> Heme. Fe-coproporphyrin III + 2 Hydrogen peroxide <=> Heme + 2 CO2 + 4 H2O (R11522, EC 1.3.98.5). Catalysed by hydrogen peroxide-dependent heme synthase: EJ357_35725.
L-Arogenate <=> L-Phenylalanine. L-Arogenate <=> L-Phenylalanine + H2O + CO2 (R00691, EC 4.2.1.51). Catalysed by prephenate dehydratase: pheA.
3-Dehydroshikimate <=> 3,4-Dihydroxybenzoate. 3-Dehydroshikimate <=> 3,4-Dihydroxybenzoate + H2O (R01627, EC 4.2.1.118). Catalysed by 3-dehydroshikimate dehydratase: EJ357_39755.
trans,trans-Farnesyl diphosphate <=> di-trans,poly-cis-Undecaprenyl diphosphate. trans,trans-Farnesyl diphosphate + 8 Isopentenyl diphosphate <=> di-trans,poly-cis-Undecaprenyl diphosphate + 8 Diphosphate (R06447, EC 2.5.1.31). Catalysed by undecaprenyl diphosphate synthase: EJ357_14970.
trans,trans-Farnesyl diphosphate <=> (1E,4S,5E,7R)-Germacra-1(10),5-dien-11-ol. trans,trans-Farnesyl diphosphate + H2O <=> (1E,4S,5E,7R)-Germacra-1(10),5-dien-11-ol + Diphosphate (R07647, EC 4.2.3.22). Catalysed by germacradienol/geosmin synthase: EJ357_36215.
(1E,4S,5E,7R)-Germacra-1(10),5-dien-11-ol <=> Geosmin. (1E,4S,5E,7R)-Germacra-1(10),5-dien-11-ol + H2O <=> Geosmin + Acetone (R09487, EC 4.1.99.16). Catalysed by germacradienol/geosmin synthase: EJ357_36215.
trans,trans-Farnesyl diphosphate <=> (+)-epi-Isozizaene. trans,trans-Farnesyl diphosphate <=> (+)-epi-Isozizaene + Diphosphate (R07830, EC 4.2.3.37). Catalysed by epi-isozizaene synthase: EJ357_30815.
Links (+)-epi-Isozizaene and (5S)-Albaflavenol. (+)-epi-Isozizaene + 2 Reduced [2Fe-2S] ferredoxin + 2 H+ + Oxygen <=> (5S)-Albaflavenol + 2 Oxidized [2Fe-2S] ferredoxin + H2O (R08851, EC 1.14.15.39). Catalysed by epi-isozizaene 5-monooxygenase / beta-farnesene synthase: EJ357_30820.
Links (5S)-Albaflavenol and Albaflavenone. (5S)-Albaflavenol + 2 Reduced [2Fe-2S] ferredoxin + 2 H+ + Oxygen <=> Albaflavenone + 2 Oxidized [2Fe-2S] ferredoxin + 2 H2O (R08852, EC 1.14.15.39). Catalysed by epi-isozizaene 5-monooxygenase / beta-farnesene synthase: EJ357_30820.
Links (+)-epi-Isozizaene and (5R)-Albaflavenol. (+)-epi-Isozizaene + 2 Reduced [2Fe-2S] ferredoxin + 2 H+ + Oxygen <=> (5R)-Albaflavenol + 2 Oxidized [2Fe-2S] ferredoxin + H2O (R08853, EC 1.14.15.39). Catalysed by epi-isozizaene 5-monooxygenase / beta-farnesene synthase: EJ357_30820.
Links (5R)-Albaflavenol and Albaflavenone. (5R)-Albaflavenol + 2 Reduced [2Fe-2S] ferredoxin + 2 H+ + Oxygen <=> Albaflavenone + 2 Oxidized [2Fe-2S] ferredoxin + 2 H2O (R08854, EC 1.14.15.39). Catalysed by epi-isozizaene 5-monooxygenase / beta-farnesene synthase: EJ357_30820.
trans,trans-Farnesyl diphosphate <=> beta-Farnesene. trans,trans-Farnesyl diphosphate <=> beta-Farnesene + Diphosphate (R08695, EC 4.2.3.47). Catalysed by epi-isozizaene 5-monooxygenase / beta-farnesene synthase: EJ357_30820.
Acyl-carrier protein + Malonyl-CoA <=> Malonyl-[acyl-carrier protein]. Malonyl-CoA + Acyl-carrier protein <=> CoA + Malonyl-[acyl-carrier protein] (R01626, EC 2.3.1.39). Catalysed by [acyl-carrier-protein] S-malonyltransferase: EJ357_13985.
Ultra-long-chain mono-unsaturated trans-2-enoyl-[acyl-carrier protein] <=> Ultra-long-chain mono-unsaturated acyl-[acyl-carrier protein]. Ultra-long-chain mono-unsaturated acyl-[acyl-carrier protein] + NAD+ <=> Ultra-long-chain mono-unsaturated trans-2-enoyl-[acyl-carrier protein] + NADH + H+ (R13269, EC 1.3.1.118). Catalysed by meromycolic acid enoyl-[acyl-carrier protein] reductase: fabI (EJ357_10365).
Ultra-long-chain di-unsaturated trans-2-enoyl-[acyl-carrier protein] <=> Ultra-long-chain di-unsaturated acyl-[acyl-carrier protein]. Ultra-long-chain di-unsaturated acyl-[acyl-carrier protein] + NAD+ <=> Ultra-long-chain di-unsaturated trans-2-enoyl-[acyl-carrier protein] + NADH + H+ (R13273, EC 1.3.1.118). Catalysed by meromycolic acid enoyl-[acyl-carrier protein] reductase: fabI.
Propanoyl-CoA + Malonyl-CoA <=> 3,5,7,9,11,13,15,17,19-Nonaoxo-henicosanoyl-[acp]. Propanoyl-CoA + 9 Malonyl-CoA + Acyl-carrier protein <=> 3,5,7,9,11,13,15,17,19-Nonaoxo-henicosanoyl-[acp] + 9 CO2 + 9 CoA (R06644, EC 2.3.1.-). Catalysed by minimal PKS ketosynthase (KS/KS alpha): EJ357_29965, EJ357_34780; minimal PKS chain-length factor (CLF/KS beta): EJ357_29970, EJ357_34775; minimal PKS acyl carrier protein: EJ357_29975, EJ357_34770.
7,9,12-Decaketide intermediate 4 <=> 7,9,12-Decaketide intermediate 5. 7,9,12-Decaketide intermediate 4 + NADPH + H+ <=> 7,9,12-Decaketide intermediate 5 + NADP+ (R09264, EC 1.1.1.-). Catalysed by ketoreductase: EJ357_29960, EJ357_34765.
Acetyl-CoA <=> Malonyl-CoA. ATP + Acetyl-CoA + HCO3- <=> ADP + Orthophosphate + Malonyl-CoA (R00742, EC 6.4.1.2). Catalysed by acetyl-CoA/propionyl-CoA/long-chain acyl-CoA carboxylase, biotin carboxylase, biotin carboxyl carrier protein: EJ357_29155, EJ357_34795.
Acetaldehyde <=> Acetate. Acetaldehyde + NAD+ + H2O <=> Acetate + NADH + H+ (R00710, EC 1.2.1.3). Catalysed by aldehyde dehydrogenase (NAD+): EJ357_09675, EJ357_13645, EJ357_25995, EJ357_29095, EJ357_38230, EJ357_45735, EJ357_46145.
Acetate <=> Acetyl-CoA. ATP + Acetate + CoA <=> AMP + Diphosphate + Acetyl-CoA (R00235, EC 6.2.1.1). Catalysed by acetyl-CoA synthetase: EJ357_05925, acs (EJ357_25720), EJ357_37395, acsA (EJ357_43390).
Propanoyl-CoA + Acetyl-CoA <=> 2-Methylacetoacetyl-CoA. Propanoyl-CoA + Acetyl-CoA <=> CoA + 2-Methylacetoacetyl-CoA (R00927, EC 2.3.1.16). Catalysed by acetyl-CoA acyltransferase: EJ357_11875, EJ357_13705, EJ357_42500, EJ357_07260, EJ357_35665.
cis-beta-D-Glucosyl-2-hydroxycinnamate <=> cis-2-Hydroxycinnamate. cis-beta-D-Glucosyl-2-hydroxycinnamate + H2O <=> cis-2-Hydroxycinnamate + D-Glucose (R04998, EC 3.2.1.21). Catalysed by beta-glucosidase: EJ357_14020, EJ357_32615, EJ357_33370, EJ357_35900, EJ357_42235, EJ357_45640; beta-glucosidase: EJ357_15165, EJ357_16905, EJ357_39575, EJ357_45645.
Acetaldehyde <=> Acetate. Acetaldehyde + NADP+ + H2O <=> Acetate + NADPH + H+ (R00711, EC 1.2.1.-). Catalysed by aldehyde dehydrogenase: EJ357_06415.
Malonyl-CoA <=> Dodecanoyl-[acyl-carrier protein]. Malonyl-CoA + Acetyl-CoA <=> Dodecanoyl-[acyl-carrier protein] (R11671). Catalysed by 3-oxoacyl-[acyl-carrier protein] reductase: EJ357_06930, EJ357_07360, fabG (EJ357_10370), EJ357_10500, EJ357_11885, EJ357_16295, EJ357_19540, EJ357_26935, EJ357_29830, EJ357_30920, EJ357_33970, EJ357_37670, EJ357_45325, EJ357_46945; [acyl-carrier-protein] S-malonyltransferase: EJ357_13985.
7,9,12-Decaketide intermediate 3 <=> UWM6 (R09340). Catalysed by cyclase: EJ357_34785.
UWM6 <=> Rabelomycin (R09341). Catalysed by bifunctional hydroxylase/dehydrase: EJ357_34790.
Rabelomycin <=> 11-Deoxylandomycinone (R09346). Catalysed by bifunctional oxygenase/reductase: EJ357_34755.
L-Aspartate <=> Oxaloacetate. L-Aspartate + 2-Oxoglutarate <=> Oxaloacetate + L-Glutamate (R00355, EC 2.6.1.1). Catalysed by aspartate aminotransferase: EJ357_27525.
Phosphoenolpyruvate + Glycerone <=> Pyruvate + Glycerone phosphate (R01012, EC 2.7.1.121). Catalysed by phosphoenolpyruvate---glycerone phosphotransferase subunit DhaK: dhaK (EJ357_43285).
Glycerone phosphate <=> sn-Glycerol 1-phosphate. sn-Glycerol 1-phosphate + NAD+ <=> Glycerone phosphate + NADH + H+ (R05679, EC 1.1.1.261). Catalysed by glycerol-1-phosphate dehydrogenase [NAD(P)+]: EJ357_40520.
Glycerone phosphate <=> sn-Glycerol 1-phosphate. sn-Glycerol 1-phosphate + NADP+ <=> Glycerone phosphate + NADPH + H+ (R05680, EC 1.1.1.261). Catalysed by glycerol-1-phosphate dehydrogenase [NAD(P)+]: EJ357_40520.
Pyruvate <=> Phosphoenolpyruvate. ATP + Pyruvate <=> ADP + Phosphoenolpyruvate (R00200, EC 2.7.1.40). Catalysed by pyruvate kinase: pyk (EJ357_11780), pyk (EJ357_31910).
Pyruvate <=> Acetyl-CoA. Pyruvate + CoA + NAD+ <=> Acetyl-CoA + CO2 + NADH + H+ (R00209, EC 1.2.1.104). Catalysed by pyruvate dehydrogenase E1 component subunit alpha: pdhA (EJ357_43395); pyruvate dehydrogenase E1 component subunit beta: EJ357_43400; pyruvate dehydrogenase E1 component: aceE (EJ357_12840), aceE (EJ357_13915); dihydrolipoyl dehydrogenase: lpdA; pyruvate dehydrogenase E2 component (dihydrolipoyllysine-residue acetyltransferase): sucB (EJ357_12830), EJ357_43405.
Pyruvate <=> Acetyl-CoA. 2 Reduced ferredoxin + Acetyl-CoA + CO2 + 2 H+ <=> 2 Oxidized ferredoxin + Pyruvate + CoA (R01196, EC 1.2.7.1, 1.2.7.11). Catalysed by pyruvate ferredoxin oxidoreductase alpha subunit: porA (EJ357_43640); pyruvate ferredoxin oxidoreductase beta subunit: EJ357_43635; pyruvate ferredoxin oxidoreductase gamma subunit: EJ357_43645; 2-oxoglutarate/2-oxoacid ferredoxin oxidoreductase subunit alpha: EJ357_27340; 2-oxoglutarate/2-oxoacid ferredoxin oxidoreductase subunit beta: EJ357_27335.
Oxaloacetate <=> Phosphoenolpyruvate. GTP + Oxaloacetate <=> GDP + Phosphoenolpyruvate + CO2 (R00431, EC 4.1.1.32). Catalysed by phosphoenolpyruvate carboxykinase (GTP): EJ357_29415.
Oxaloacetate <=> Phosphoenolpyruvate. ITP + Oxaloacetate <=> IDP + Phosphoenolpyruvate + CO2 (R00726, EC 4.1.1.32). Catalysed by phosphoenolpyruvate carboxykinase (GTP): EJ357_29415.
4-Coumarate <=> 4-Hydroxystyrene. 4-Coumarate <=> 4-Hydroxystyrene + CO2 (R02952, EC 4.1.1.102). Catalysed by flavin prenyltransferase: EJ357_26885.
Sinapyl alcohol <=> Syringyl lignin (R03919, EC 1.11.1.21). Catalysed by catalase-peroxidase: katG (EJ357_04250).
3,4-Dihydroxy-L-phenylalanine <=> Dopamine. 3,4-Dihydroxy-L-phenylalanine <=> Dopamine + CO2 (R02080, EC 4.1.1.28). Catalysed by aromatic-L-amino-acid/L-tryptophan decarboxylase: EJ357_02440.
Dopamine <=> 3,4-Dihydroxyphenylacetaldehyde. Dopamine + H2O + Oxygen <=> 3,4-Dihydroxyphenylacetaldehyde + Ammonia + Hydrogen peroxide (R04300, EC 1.4.3.21, 1.4.3.4). Catalysed by monoamine oxidase: EJ357_03165, EJ357_19975, EJ357_36920, EJ357_38165, EJ357_38210; primary-amine oxidase: EJ357_36310.
3-(4-Hydroxyphenyl)pyruvate <=> (S)-4-Hydroxymandelate. 3-(4-Hydroxyphenyl)pyruvate + Oxygen <=> (S)-4-Hydroxymandelate + CO2 (R06632, EC 1.13.11.46). Catalysed by 4-hydroxymandelate synthase: hppD (EJ357_01680).
(S)-4-Hydroxymandelate <=> 4-Hydroxyphenylglyoxylate. (S)-4-Hydroxymandelate + Oxygen <=> 4-Hydroxyphenylglyoxylate + Hydrogen peroxide (R06633, EC 1.1.3.46). Catalysed by 4-hydroxymandelate oxidase: EJ357_01685.
4-Hydroxyphenylglyoxylate <=> L-4-Hydroxyphenylglycine. 4-Hydroxyphenylglyoxylate + L-Tyrosine <=> L-4-Hydroxyphenylglycine + 3-(4-Hydroxyphenyl)pyruvate (R06626, EC 2.6.1.103). Catalysed by (S)-3,5-dihydroxyphenylglycine transaminase: EJ357_01675.
L-Tyrosine <=> 3,4-Dihydroxy-L-phenylalanine. L-Tyrosine + Oxygen <=> 3,4-Dihydroxy-L-phenylalanine + H2O (R00731, EC 1.14.18.1). Catalysed by tyrosinase: EJ357_16325, EJ357_44480.
L-Tyrosine <=> 3-(4-Hydroxyphenyl)pyruvate. L-Tyrosine + 2-Oxoglutarate <=> 3-(4-Hydroxyphenyl)pyruvate + L-Glutamate (R00734, EC 2.6.1.1, 2.6.1.9). Catalysed by aspartate aminotransferase: EJ357_27525; histidinol-phosphate aminotransferase: EJ357_10650, EJ357_12065, hisC.
L-Tyrosine <=> Tyramine. L-Tyrosine <=> Tyramine + CO2 (R00736, EC 4.1.1.28). Catalysed by aromatic-L-amino-acid/L-tryptophan decarboxylase: EJ357_02440.
Tyramine <=> Dopamine. Tyramine + Oxygen + NADH + H+ <=> Dopamine + NAD+ + H2O (R02383, EC 1.14.18.1). Catalysed by tyrosinase: EJ357_16325, EJ357_44480.
Coniferyl alcohol <=> Guaiacyl lignin (R02596, EC 1.11.1.21). Catalysed by catalase-peroxidase: katG.
4-Coumaryl alcohol <=> p-Hydroxyphenyl lignin (R04007, EC 1.11.1.21). Catalysed by catalase-peroxidase: katG.
Isopentenyl diphosphate + Geranyl diphosphate <=> 2-cis,6-trans-Farnesyl diphosphate. Geranyl diphosphate + Isopentenyl diphosphate <=> 2-cis,6-trans-Farnesyl diphosphate + Diphosphate (R08528, EC 2.5.1.68). Catalysed by short-chain Z-isoprenyl diphosphate synthase: EJ357_29640.
Dimethylallyl diphosphate <=> tRNA containing 6-isopentenyladenosine. Dimethylallyl diphosphate + tRNA adenine <=> Diphosphate + tRNA containing 6-isopentenyladenosine (R01122, EC 2.5.1.75). Catalysed by tRNA dimethylallyltransferase: miaA (EJ357_34145).
Dimethylallyl diphosphate <=> 1-Hydroxy-2-methyl-2-butenyl 4-diphosphate. Dimethylallyl diphosphate + 2 Oxidized ferredoxin + H2O <=> 1-Hydroxy-2-methyl-2-butenyl 4-diphosphate + 2 Reduced ferredoxin + 2 H+ (R08210, EC 1.17.7.4). Catalysed by 4-hydroxy-3-methylbut-2-en-1-yl diphosphate reductase: EJ357_29775.
Chorismate <=> 3-[(1-Carboxyvinyl)oxy]benzoate. Chorismate <=> 3-[(1-Carboxyvinyl)oxy]benzoate + H2O (R10666, EC 4.2.1.151). Catalysed by chorismate dehydratase: EJ357_27050.
3-[(1-Carboxyvinyl)oxy]benzoate <=> 6-Amino-6-deoxyfutalosine. S-Adenosyl-L-methionine + 3-[(1-Carboxyvinyl)oxy]benzoate + H2O <=> 6-Amino-6-deoxyfutalosine + L-Methionine + HCO3- (R10667, EC 2.5.1.120). Catalysed by aminodeoxyfutalosine synthase: mqnE (EJ357_26895).
Dehypoxanthine futalosine <=> Cyclic dehypoxanthine futalosine. Dehypoxanthine futalosine + S-Adenosyl-L-methionine <=> Cyclic dehypoxanthine futalosine + 5'-Deoxyadenosine + L-Methionine (R08588, EC 1.21.98.1). Catalysed by cyclic dehypoxanthinyl futalosine synthase: mqnC (EJ357_27065).
Cyclic dehypoxanthine futalosine <=> 1,4-Dihydroxy-6-naphthoate. Cyclic dehypoxanthine futalosine <=> 1,4-Dihydroxy-6-naphthoate + Glycerone (R08589, EC 4.1.99.29). Catalysed by 5,8-dihydroxy-2-naphthoate synthase: EJ357_20485.
Menaquinone <=> Menaquinol. Menaquinone + H+ + NADH <=> Menaquinol + NAD+ (R02964, EC 1.6.5.2). Catalysed by NAD(P)H dehydrogenase (quinone): EJ357_00385, EJ357_37815, EJ357_47545; NAD(P)H dehydrogenase (quinone): EJ357_27310.
6-Amino-6-deoxyfutalosine <=> Futalosine. 6-Amino-6-deoxyfutalosine + H2O <=> Futalosine + Ammonia (R10695, EC 3.5.4.40). Catalysed by aminodeoxyfutalosine deaminase: EJ357_33285.
Futalosine <=> Dehypoxanthine futalosine. Futalosine + H2O <=> Dehypoxanthine futalosine + Hypoxanthine (R08587, EC 3.2.2.26). Catalysed by futalosine hydrolase: EJ357_20480.
2,3-Dihydroxybenzoate <=> Enterochelin. 6 ATP + 3 2,3-Dihydroxybenzoate + 3 L-Serine <=> Enterochelin + 6 AMP + 6 Diphosphate (R07644, EC 6.3.2.14). Catalysed by enterobactin synthetase component D / holo-[acyl-carrier protein] synthase: EJ357_39975; 2,3-dihydroxybenzoate---[aryl-carrier protein] ligase: EJ357_41765.
Isochorismate <=> Salicylate. Isochorismate <=> Salicylate + Pyruvate (R06602, EC 4.2.99.21). Catalysed by salicylate synthetase: EJ357_41770.
Phylloquinol <=> Phylloquinone. Phylloquinone + NADH + H+ <=> Phylloquinol + NAD+ (R03816, EC 1.6.5.2). Catalysed by NAD(P)H dehydrogenase (quinone): EJ357_00385, EJ357_37815, EJ357_47545; NAD(P)H dehydrogenase (quinone): EJ357_27310.
L-Valine <=> 3-Methyl-2-oxobutanoic acid. L-Valine + Pyruvate <=> 3-Methyl-2-oxobutanoic acid + L-Alanine (R01215, EC 2.6.1.66). Catalysed by alanine-synthesizing transaminase: EJ357_29450, EJ357_37595.
L-Valine <=> 3-Methyl-2-oxobutanoic acid. L-Valine + H2O + NAD+ <=> 3-Methyl-2-oxobutanoic acid + Ammonia + NADH + H+ (R01434, EC 1.4.1.23, 1.4.1.9). Catalysed by leucine dehydrogenase: EJ357_04260; valine dehydrogenase (NAD+): EJ357_21860.
L-Isoleucine <=> (S)-3-Methyl-2-oxopentanoic acid. L-Isoleucine + NAD+ + H2O <=> (S)-3-Methyl-2-oxopentanoic acid + Ammonia + NADH + H+ (R02196, EC 1.4.1.9). Catalysed by leucine dehydrogenase: EJ357_04260.
2-Oxoglutarate <=> Succinyl-CoA. 2 Reduced ferredoxin + Succinyl-CoA + CO2 + 2 H+ <=> 2 Oxidized ferredoxin + 2-Oxoglutarate + CoA (R01197, EC 1.2.7.11, 1.2.7.3). Catalysed by 2-oxoglutarate/2-oxoacid ferredoxin oxidoreductase subunit alpha: EJ357_27340; 2-oxoglutarate/2-oxoacid ferredoxin oxidoreductase subunit beta: EJ357_27335.
2-Oxoglutarate <=> Succinyl-CoA. 2-Oxoglutarate + CoA + NAD+ <=> Succinyl-CoA + CO2 + NADH + H+ (R08549, EC 1.2.1.105). Catalysed by dihydrolipoyl dehydrogenase: lpdA; multifunctional 2-oxoglutarate metabolism enzyme: EJ357_31235.
L-Glutamate <=> 2-Oxoglutarate. 2 L-Glutamate + NADP+ <=> L-Glutamine + 2-Oxoglutarate + NADPH + H+ (R00114, EC 1.4.1.13). Catalysed by glutamate synthase (NADPH) large chain: EJ357_11925; glutamate synthase (NADPH) small chain: EJ357_11460, EJ357_11920.
L-Glutamate <=> L-Glutamyl 5-phosphate. ATP + L-Glutamate <=> ADP + L-Glutamyl 5-phosphate (R00239, EC 2.7.2.11). Catalysed by glutamate 5-kinase: EJ357_15510.
L-Glutamate <=> N-Acetyl-L-glutamate. Acetyl-CoA + L-Glutamate <=> CoA + N-Acetyl-L-glutamate (R00259, EC 2.3.1.1). Catalysed by amino-acid N-acetyltransferase: EJ357_26205; glutamate N-acetyltransferase / amino-acid N-acetyltransferase: argJ (EJ357_08750); N-acetylglutamate synthase: EJ357_30300.
N-Acetyl-L-glutamate <=> N-Acetyl-L-glutamate 5-phosphate. ATP + N-Acetyl-L-glutamate <=> ADP + N-Acetyl-L-glutamate 5-phosphate (R02649, EC 2.7.2.8). Catalysed by acetylglutamate kinase: argB (EJ357_08745).
L-Glutamate + L-Aspartate 4-semialdehyde <=> 2-Oxoglutarate + L-2,4-Diaminobutanoate (R06977, EC 2.6.1.76). Catalysed by diaminobutyrate-2-oxoglutarate transaminase: ectB (EJ357_10695), EJ357_34185.
Links L-2,4-Diaminobutanoate and 1,3-Diaminopropane. L-2,4-Diaminobutanoate <=> 1,3-Diaminopropane + CO2 (R07650, EC 4.1.1.86). Catalysed by L-2,4-diaminobutyrate decarboxylase: EJ357_11800, EJ357_16800.
Uroporphyrinogen I <=> Coproporphyrinogen I. Uroporphyrinogen I <=> Coproporphyrinogen I + 4 CO2 (R04972, EC 4.1.1.37). Catalysed by uroporphyrinogen decarboxylase: hemE.
Coproporphyrinogen III <=> Coproporphyrin III. Coproporphyrinogen III + 3 Oxygen <=> Coproporphyrin III + 3 Hydrogen peroxide (R04178, EC 1.3.3.15). Catalysed by protoporphyrinogen/coproporphyrinogen III oxidase: hemG.
Protoporphyrin <=> Magnesium protoporphyrin. ATP + Protoporphyrin + Magnesium cation + H2O <=> ADP + Orthophosphate + Magnesium protoporphyrin + 2 H+ (R03877, EC 6.6.1.1). Catalysed by magnesium chelatase subunit D: EJ357_10605.
Heme <=> Heme O. Heme + H2O + trans,trans-Farnesyl diphosphate <=> Heme O + Diphosphate (R07411, EC 2.5.1.141). Catalysed by heme o synthase: EJ357_11165.
Heme O <=> Heme A. Heme O + H2O + 2 Acceptor <=> Heme A + 2 Reduced acceptor (R07412, EC 1.17.99.9). Catalysed by heme a synthase: EJ357_11145.
Heme <=> Biliverdin. Heme + 6 Reduced ferredoxin + 3 Oxygen + 6 H+ <=> Biliverdin + Fe2+ + CO + 6 Oxidized ferredoxin + 3 H2O (R11579, EC 1.14.15.20). Catalysed by heme oxygenase (biliverdin-producing, ferredoxin): EJ357_13220.
3-Phospho-D-glycerate <=> 3-Phospho-D-glyceroyl phosphate. ATP + 3-Phospho-D-glycerate <=> ADP + 3-Phospho-D-glyceroyl phosphate (R01512, EC 2.7.2.3). Catalysed by phosphoglycerate kinase: EJ357_11270.
3-Phospho-D-glycerate <=> 3-Phosphonooxypyruvate. 3-Phospho-D-glycerate + NAD+ <=> 3-Phosphonooxypyruvate + NADH + H+ (R01513, EC 1.1.1.95). Catalysed by D-3-phosphoglycerate dehydrogenase / 2-oxoglutarate reductase: EJ357_15865, EJ357_32470.
L-Serine <=> Pyruvate. L-Serine <=> Pyruvate + Ammonia (R00220, EC 4.3.1.17, 4.3.1.19). Catalysed by L-serine dehydratase: EJ357_07040, EJ357_32225; threonine dehydratase: EJ357_29325, EJ357_44525, EJ357_46235.
L-Serine <=> O-Phospho-L-serine. O-Phospho-L-serine + H2O <=> L-Serine + Orthophosphate (R00582, EC 3.1.3.3). Catalysed by phosphoserine phosphatase: serB (EJ357_10330), EJ357_23085.
O-Phospho-L-serine <=> 3-Phosphonooxypyruvate. O-Phospho-L-serine + 2-Oxoglutarate <=> 3-Phosphonooxypyruvate + L-Glutamate (R04173, EC 2.6.1.52). Catalysed by phosphoserine aminotransferase: serC (EJ357_20275).
L-Serine <=> L-Cysteine. L-Serine + Hydrogen sulfide <=> L-Cysteine + H2O (R00891, EC 4.2.1.22). Catalysed by cystathionine beta-synthase: EJ357_18590.
L-Serine <=> L-Cystathionine. L-Serine + L-Homocysteine <=> L-Cystathionine + H2O (R01290, EC 4.2.1.22). Catalysed by cystathionine beta-synthase: EJ357_18590.
L-Cystathionine <=> L-Cysteine. L-Cystathionine + H2O <=> L-Cysteine + Ammonia + 2-Oxobutanoate (R01001, EC 4.4.1.1). Catalysed by cystathionine gamma-lyase: EJ357_23065.
L-Cystathionine <=> L-Homocysteine. L-Cystathionine + H2O <=> L-Homocysteine + Ammonia + Pyruvate (R01286, EC 4.4.1.13). Catalysed by cysteine-S-conjugate beta-lyase: EJ357_02700.
L-Homocysteine <=> L-Methionine. 5-Methyltetrahydrofolate + L-Homocysteine <=> Tetrahydrofolate + L-Methionine (R00946, EC 2.1.1.13). Catalysed by 5-methyltetrahydrofolate--homocysteine methyltransferase: metH (EJ357_09235).
2-(2'-Methylthio)ethylmalic acid <=> 3-(2'-Methylthio)ethylmalic acid (R08620, EC 4.2.1.170). Catalysed by 3-isopropylmalate/(R)-2-methylmalate dehydratase large subunit: leuC.
2-Oxo-5-methylthiopentanoic acid <=> Homomethionine. 2-Oxo-5-methylthiopentanoic acid + L-Amino acid <=> Homomethionine + 2-Oxo acid (R08622, EC 2.6.1.-). Catalysed by branched-chain amino acid aminotransferase: EJ357_08530, EJ357_32545.
L-Homocysteine <=> L-Methionine. 5-Methyltetrahydropteroyltri-L-glutamate + L-Homocysteine <=> Tetrahydropteroyltri-L-glutamate + L-Methionine (R04405, EC 2.1.1.14). Catalysed by 5-methyltetrahydropteroyltriglutamate--homocysteine methyltransferase: EJ357_38765.
L-Homocysteine <=> L-Methionine. S-Methyl-L-methionine + L-Homocysteine <=> 2 L-Methionine (R11063, EC 2.1.1.10). Catalysed by homocysteine S-methyltransferase: EJ357_36610.
D-Glycerate <=> 2-Phospho-D-glycerate. D-Glycerate + ATP <=> 2-Phospho-D-glycerate + ADP (R08572, EC 2.7.1.165). Catalysed by glycerate 2-kinase: EJ357_38640.
2-Phospho-D-glycerate <=> Phosphoenolpyruvate. 2-Phospho-D-glycerate <=> Phosphoenolpyruvate + H2O (R00658, EC 4.2.1.11). Catalysed by enolase 1/2/3: EJ357_18685.
2-Phospho-D-glycerate <=> 3-Phospho-D-glycerate (R01518, EC 5.4.2.11). Catalysed by 2,3-bisphosphoglycerate-dependent phosphoglycerate mutase: EJ357_21000.
Ammonia <=> Carbamoyl phosphate. ATP + Ammonia + HCO3- <=> ADP + Carbamoyl phosphate + H2O (R00150, EC 2.7.2.2). Catalysed by carbamate kinase: EJ357_43760.
Ammonia <=> L-Glutamine. L-Glutamine + H2O <=> L-Glutamate + Ammonia (R00256, EC 3.5.1.2, 6.3.5.5). Catalysed by glutaminase: EJ357_43120; carbamoyl-phosphate synthase large subunit: EJ357_08195; carbamoyl-phosphate synthase small subunit: EJ357_08200; phosphoribosylformylglycinamidine synthase subunit PurQ / glutaminase: purQ (EJ357_21940).
1-epi-Valienol 1-phosphate <=> NDP-1-epi-valienol. 1-epi-Valienol 1-phosphate + Nucleoside triphosphate <=> NDP-1-epi-valienol + Diphosphate (R11237, EC 2.7.7.91). Catalysed by valienol-1-phosphate guanylyltransferase: EJ357_02055.
NDP-1-epi-valienol <=> Salbostatin 6'-phosphate. NDP-1-epi-valienol + 2-Amino-1,5-anhydro-2-deoxyglucitol <=> Salbostatin 6'-phosphate + NDP (R11250, EC 2.5.1.135). Catalysed by validamine 7-phosphate valienyltransferase: EJ357_02040.
Acarbose <=> Acarbose 7IV-phosphate. ATP + Acarbose <=> ADP + Acarbose 7IV-phosphate (R11184, EC 2.7.1.187). Catalysed by acarbose 7IV-phosphotransferase: EJ357_02025.
L-Proline <=> (S)-1-Pyrroline-5-carboxylate. L-Proline + NAD+ <=> (S)-1-Pyrroline-5-carboxylate + NADH + H+ (R01248, EC 1.5.1.2). Catalysed by pyrroline-5-carboxylate reductase: proC (EJ357_26380).
L-Proline <=> (S)-1-Pyrroline-5-carboxylate. L-Proline + NADP+ <=> (S)-1-Pyrroline-5-carboxylate + NADPH + H+ (R01251, EC 1.5.1.2). Catalysed by pyrroline-5-carboxylate reductase: proC.
L-Proline <=> (S)-1-Pyrroline-5-carboxylate. L-Proline + Quinone <=> (S)-1-Pyrroline-5-carboxylate + Hydroquinone (R01253, EC 1.5.5.2). Catalysed by proline dehydrogenase: EJ357_32515.
ATP + Glycerol <=> ADP + sn-Glycerol 3-phosphate (R00847, EC 2.7.1.30). Catalysed by glycerol kinase: glpK (EJ357_07720), glpK (EJ357_09250), glpK (EJ357_41390).
Links sn-Glycerol 3-phosphate and Glycerol. sn-Glycerol 3-phosphate + H2O <=> Glycerol + Orthophosphate (R00841, EC 3.1.3.21). Catalysed by glycerol-1-phosphatase: EJ357_10215.
Links D-Glyceraldehyde and D-Glycerate. D-Glyceraldehyde + NAD+ + H2O <=> D-Glycerate + NADH + H+ (R01752, EC 1.2.1.3). Catalysed by aldehyde dehydrogenase (NAD+): EJ357_09675, EJ357_13645, EJ357_25995, EJ357_29095, EJ357_38230, EJ357_45735, EJ357_46145.
